Nucleotide metabolism - Stenotrophomonas geniculata
KEGG pathway sgen01232
Organism: Stenotrophomonas geniculata (Prokaryotes > Bacteria > other Gammaproteobacteria > Stenotrophomonas)
Projected from a reference pathway through KEGG orthologs, so not all of it need apply to this organism.
Class: Pathway map

Deoxyribonucleotide biosynthesis, ADP/GDP/CDP/UDP => dATP/dGTP/dCTP/dUTP (module M00053, complete in this genome)
1) ADP => dADP. dADP + Thioredoxin disulfide + H2O <=> Thioredoxin + ADP (R02017, EC 1.17.4.1). Catalysed by ribonucleoside-diphosphate reductase alpha chain: RKE57_00820, RKE57_12210; ribonucleoside-diphosphate reductase beta chain: RKE57_00825, RKE57_12205.
2) dADP <=> dATP. ATP + dADP <=> ADP + dATP (R01137, EC 2.7.4.6). Catalysed by nucleoside-diphosphate kinase: ndk (RKE57_08845).
3) New starting compound: GDP => dGDP. dGDP + Thioredoxin disulfide + H2O <=> GDP + Thioredoxin (R02019, EC 1.17.4.1). Catalysed by ribonucleoside-diphosphate reductase alpha chain: RKE57_00820, RKE57_12210; ribonucleoside-diphosphate reductase beta chain: RKE57_00825, RKE57_12205.
4) dGDP <=> dGTP. ATP + dGDP <=> ADP + dGTP (R01857, EC 2.7.4.6). Catalysed by nucleoside-diphosphate kinase: ndk.
5) New starting compound: CDP => dCDP. dCDP + Thioredoxin disulfide + H2O <=> Thioredoxin + CDP (R02024, EC 1.17.4.1). Catalysed by ribonucleoside-diphosphate reductase alpha chain: RKE57_00820, RKE57_12210; ribonucleoside-diphosphate reductase beta chain: RKE57_00825, RKE57_12205.
6) dCDP <=> dCTP. ATP + dCDP <=> ADP + dCTP (R02326, EC 2.7.4.6). Catalysed by nucleoside-diphosphate kinase: ndk.
7) New starting compound: UDP <=> dUDP. dUDP + Thioredoxin disulfide + H2O <=> Thioredoxin + UDP (R02018, EC 1.17.4.1). Catalysed by ribonucleoside-diphosphate reductase alpha chain: RKE57_00820, RKE57_12210; ribonucleoside-diphosphate reductase beta chain: RKE57_00825, RKE57_12205.
8) dUDP <=> dUTP. ATP + dUDP <=> ADP + dUTP (R02331, EC 2.7.4.6). Catalysed by nucleoside-diphosphate kinase: ndk.

Pyrimidine deoxyribonucleotide biosynthesis, UDP => dTTP (module M00938, complete in this genome)
1) UDP <=> dUDP. Reaction R02018 (RKE57_00820, RKE57_12210, RKE57_00825, RKE57_12205), as in step 7 of module M00053.
2) dUDP <=> dUTP. Reaction R02331 (ndk), as in step 8 of module M00053.
3) dUTP => dUMP. dUTP + H2O <=> dUMP + Diphosphate (R02100, EC 3.6.1.23). Catalysed by dUTP diphosphatase: dut (RKE57_01270).
4) dUMP => dTMP. dUMP + 5,10-Methylenetetrahydrofolate <=> Dihydrofolate + dTMP (R02101, EC 2.1.1.45). Catalysed by thymidylate synthase: RKE57_03200.
5) dTMP => dTDP. ATP + dTMP <=> ADP + dTDP (R02094, EC 2.7.4.9). Catalysed by dTMP kinase: tmk (RKE57_04335).
6) dTDP <=> dTTP. ATP + dTDP <=> ADP + dTTP (R02093, EC 2.7.4.6). Catalysed by nucleoside-diphosphate kinase: ndk.

Guanine ribonucleotide biosynthesis, IMP => GDP,GTP (module M00050, complete in this genome)
1) IMP => Xanthosine 5'-phosphate. IMP + NAD+ + H2O <=> Xanthosine 5'-phosphate + NADH + H+ (R01130, EC 1.1.1.205). Catalysed by IMP dehydrogenase: guaB (RKE57_08905).
2) Xanthosine 5'-phosphate => GMP. ATP + Xanthosine 5'-phosphate + Ammonia <=> AMP + Diphosphate + GMP (R01230, EC 6.3.5.2). Catalysed by GMP synthase (glutamine-hydrolysing): guaA (RKE57_08915), RKE57_12630, RKE57_20795. Alternatively: ATP + Xanthosine 5'-phosphate + L-Glutamine + H2O <=> AMP + Diphosphate + GMP + L-Glutamate (R01231, EC 6.3.5.2). Catalysed by GMP synthase (glutamine-hydrolysing): guaA, RKE57_12630, RKE57_20795.
3) GMP <=> GDP. ATP + GMP <=> ADP + GDP (R00332, EC 2.7.4.8). Catalysed by guanylate kinase: gmk (RKE57_17010).
4) GDP <=> GTP. ATP + GDP <=> ADP + GTP (R00330, EC 2.7.4.6). Catalysed by nucleoside-diphosphate kinase: ndk.

Pyrimidine ribonucleotide biosynthesis, UMP => UDP/UTP,CDP/CTP (module M00052, complete in this genome)
1) UMP <=> UDP. ATP + UMP <=> ADP + UDP (R00158, EC 2.7.4.22). Catalysed by uridylate kinase: pyrH (RKE57_06750).
2) UDP <=> UTP. ATP + UDP <=> ADP + UTP (R00156, EC 2.7.4.6). Catalysed by nucleoside-diphosphate kinase: ndk.
3) UTP => CTP. ATP + UTP + Ammonia <=> ADP + Orthophosphate + CTP (R00571, EC 6.3.4.2). Catalysed by CTP synthase: RKE57_07770. Alternatively: ATP + UTP + L-Glutamine + H2O <=> ADP + Orthophosphate + CTP + L-Glutamate (R00573, EC 6.3.4.2). Catalysed by CTP synthase: RKE57_07770.
4) CTP <=> CDP. ATP + CDP <=> ADP + CTP (R00570, EC 2.7.4.6). Catalysed by nucleoside-diphosphate kinase: ndk.

Adenine ribonucleotide degradation, AMP => Urate (module M00958, complete in this genome)
1) AMP => IMP. Reaction R00181. No gene is listed for this step.
2) IMP => Inosine. IMP + H2O <=> Inosine + Orthophosphate (R01126, EC 3.1.3.5). Catalysed by 5'-nucleotidase: RKE57_13630; 5'/3'-nucleotidase: surE (RKE57_07820).
3) From the substrate of step 1: AMP => Adenosine. AMP + H2O <=> Adenosine + Orthophosphate (R00183, EC 3.1.3.5). Catalysed by 5'-nucleotidase: RKE57_13630; 5'/3'-nucleotidase: surE.
4) Adenosine => Inosine. Adenosine + H2O <=> Inosine + Ammonia (R01560, EC 3.5.4.4). Catalysed by purine-nucleoside/S-methyl-5'-thioadenosine phosphorylase / adenosine deaminase: pgeF (RKE57_16480).
5) Inosine <=> Hypoxanthine. Inosine + Orthophosphate <=> Hypoxanthine + alpha-D-Ribose 1-phosphate (R01863, EC 2.4.2.1). Catalysed by purine-nucleoside/S-methyl-5'-thioadenosine phosphorylase / adenosine deaminase: pgeF.
6) Hypoxanthine => Xanthine. Hypoxanthine + NAD+ + H2O <=> Xanthine + NADH + H+ (R01768, EC 1.17.1.4). Catalysed by xanthine dehydrogenase YagR molybdenum-binding subunit: paoC (RKE57_10670); xanthine dehydrogenase YagS FAD-binding subunit: RKE57_10675; xanthine dehydrogenase YagT iron-sulfur-binding subunit: paoA (RKE57_10680).
7) Xanthine => Urate. Xanthine + NAD+ + H2O <=> Urate + NADH + H+ (R02103, EC 1.17.1.4). Catalysed by xanthine dehydrogenase YagR molybdenum-binding subunit: paoC; xanthine dehydrogenase YagS FAD-binding subunit: RKE57_10675; xanthine dehydrogenase YagT iron-sulfur-binding subunit: paoA.

Adenine ribonucleotide biosynthesis, IMP => ADP,ATP (module M00049, complete in this genome)
1) IMP => N6-(1,2-Dicarboxyethyl)-AMP. GTP + IMP + L-Aspartate <=> GDP + Orthophosphate + N6-(1,2-Dicarboxyethyl)-AMP (R01135, EC 6.3.4.4). Catalysed by adenylosuccinate synthase: RKE57_15670.
2) N6-(1,2-Dicarboxyethyl)-AMP => AMP. N6-(1,2-Dicarboxyethyl)-AMP <=> Fumarate + AMP (R01083, EC 4.3.2.2). Catalysed by adenylosuccinate lyase: purB (RKE57_13750).
3) AMP <=> ADP. ATP + AMP <=> 2 ADP (R00127, EC 2.7.4.3). Catalysed by adenylate kinase: RKE57_17230.
4) ADP <=> ATP. ATP + NDP <=> ADP + Nucleoside triphosphate (R00331, EC 2.7.4.6). Catalysed by nucleoside-diphosphate kinase: ndk.

Guanine ribonucleotide degradation, GMP => Urate (module M00959, partly present)
1) GMP => Guanosine. GMP + H2O <=> Guanosine + Orthophosphate (R01227, EC 3.1.3.5). Catalysed by 5'-nucleotidase: RKE57_13630; 5'/3'-nucleotidase: surE.
2) Guanosine <=> Guanine. Guanosine + Orthophosphate <=> Guanine + alpha-D-Ribose 1-phosphate (R02147, EC 2.4.2.1). Catalysed by purine-nucleoside/S-methyl-5'-thioadenosine phosphorylase / adenosine deaminase: pgeF.
3) Guanine => Xanthine. Reaction R01676. No gene is listed for this step.
4) Xanthine => Urate. Reaction R02103 (paoC, RKE57_10675, paoA), as in step 7 of module M00958.

Further reactions
AMP => Adenine. AMP + H2O <=> Adenine + D-Ribose 5-phosphate (R00182, EC 3.2.2.4). Catalysed by AMP nucleosidase: RKE57_17585; pyrimidine/purine-5'-nucleotide nucleosidase: ppnN (RKE57_07345).
Adenine <=> AMP. AMP + Diphosphate <=> Adenine + 5-Phospho-alpha-D-ribose 1-diphosphate (R00190, EC 2.4.2.7). Catalysed by adenine phosphoribosyltransferase: RKE57_08710.
Hypoxanthine => IMP. IMP + Diphosphate <=> Hypoxanthine + 5-Phospho-alpha-D-ribose 1-diphosphate (R01132, EC 2.4.2.8). Catalysed by hypoxanthine phosphoribosyltransferase: RKE57_15455.
dGMP => Deoxyguanosine. dGMP + H2O <=> Deoxyguanosine + Orthophosphate (R01968, EC 3.1.3.5). Catalysed by 5'-nucleotidase: RKE57_13630; 5'/3'-nucleotidase: surE.
Guanine => GMP. GMP + Diphosphate <=> Guanine + 5-Phospho-alpha-D-ribose 1-diphosphate (R01229, EC 2.4.2.8). Catalysed by hypoxanthine phosphoribosyltransferase: RKE57_15455.
dGMP <=> dGDP. ATP + dGMP <=> ADP + dGDP (R02090, EC 2.7.4.8). Catalysed by guanylate kinase: gmk.
CMP => Cytosine. CMP + H2O <=> Cytosine + D-Ribose 5-phosphate (R00510, EC 3.2.2.10). Catalysed by pyrimidine/purine-5'-nucleotide nucleosidase: ppnN.
Cytosine => Uracil. Cytosine + H2O <=> Uracil + Ammonia (R00974, EC 3.5.4.1). Catalysed by cytosine/creatinine deaminase: RKE57_18045.
Uracil => UMP. UMP + Diphosphate <=> Uracil + 5-Phospho-alpha-D-ribose 1-diphosphate (R00966, EC 2.4.2.9). Catalysed by uracil phosphoribosyltransferase: upp (RKE57_08355).
UMP => Uridine. UMP + H2O <=> Uridine + Orthophosphate (R00963, EC 3.1.3.5). Catalysed by 5'-nucleotidase: RKE57_13630; 5'/3'-nucleotidase: surE.
UMP => Uracil. UMP + H2O <=> Uracil + D-Ribose 5-phosphate (R12955, EC 3.2.2.10). Catalysed by pyrimidine/purine-5'-nucleotide nucleosidase: ppnN.
CMP => Cytidine. CMP + H2O <=> Cytidine + Orthophosphate (R00511, EC 3.1.3.5). Catalysed by 5'-nucleotidase: RKE57_13630; 5'/3'-nucleotidase: surE.
CMP <=> CDP. ATP + CMP <=> ADP + CDP (R00512, EC 2.7.4.25). Catalysed by CMP/dCMP kinase: cmk (RKE57_08790).
dUMP => dUDP. ATP + dUMP <=> ADP + dUDP (R02098, EC 2.7.4.9). Catalysed by dTMP kinase: tmk.
dUMP => Deoxyuridine. dUMP + H2O <=> Deoxyuridine + Orthophosphate (R02102, EC 3.1.3.5). Catalysed by 5'-nucleotidase: RKE57_13630; 5'/3'-nucleotidase: surE.
Deoxyuridine => dUMP. ATP + Deoxyuridine <=> ADP + dUMP (R02099, EC 2.7.1.21). Catalysed by thymidine kinase: RKE57_00095.
dCMP => Deoxycytidine. dCMP + H2O <=> Deoxycytidine + Orthophosphate (R01664, EC 3.1.3.5). Catalysed by 5'-nucleotidase: RKE57_13630; 5'/3'-nucleotidase: surE.
dCMP <=> dCDP. ATP + dCMP <=> ADP + dCDP (R01665, EC 2.7.4.25). Catalysed by CMP/dCMP kinase: cmk.
dCTP => dUTP. dCTP + H2O <=> dUTP + Ammonia (R02325, EC 3.5.4.13). Catalysed by dCTP deaminase: dcd (RKE57_14980).
dTMP => Thymidine. dTMP + H2O <=> Thymidine + Orthophosphate (R01569, EC 3.1.3.5). Catalysed by 5'-nucleotidase: RKE57_13630; 5'/3'-nucleotidase: surE.
Thymidine => dTMP. ATP + Thymidine <=> ADP + dTMP (R01567, EC 2.7.1.21). Catalysed by thymidine kinase: RKE57_00095.
dTMP => Thymine. dTMP + H2O <=> Thymine + 2-Deoxy-D-ribose 1-phosphate (R12956, EC 3.2.2.10). Catalysed by pyrimidine/purine-5'-nucleotide nucleosidase: ppnN.
dTTP => dTMP. dTTP + H2O <=> dTMP + Diphosphate (R11323, EC 3.6.1.9, 3.6.1.-). Catalysed by nucleoside triphosphate diphosphatase: mazG (RKE57_16000); nucleoside triphosphate pyrophosphatase: RKE57_15135.
Adenosine <=> AMP. ATP + Adenosine <=> ADP + AMP (R00185, EC 2.7.1.20). Catalysed by adenosine kinase: RKE57_18020.
Adenosine <=> Adenine. Adenosine + Orthophosphate <=> Adenine + alpha-D-Ribose 1-phosphate (R01561, EC 2.4.2.1). Catalysed by purine-nucleoside/S-methyl-5'-thioadenosine phosphorylase / adenosine deaminase: pgeF.
Xanthine => Xanthosine 5'-phosphate. Xanthosine 5'-phosphate + Diphosphate <=> Xanthine + 5-Phospho-alpha-D-ribose 1-diphosphate (R02142, EC 2.4.2.8). Catalysed by hypoxanthine phosphoribosyltransferase: RKE57_15455.
Xanthosine 5'-phosphate => Xanthosine. Xanthosine 5'-phosphate + H2O <=> Xanthosine + Orthophosphate (R02719, EC 3.1.3.5). Catalysed by 5'-nucleotidase: RKE57_13630; 5'/3'-nucleotidase: surE.
ATP => AMP. ATP + H2O <=> AMP + Diphosphate (R00087, EC 3.6.1.9). Catalysed by nucleoside triphosphate diphosphatase: mazG.
GTP => GMP. GTP + H2O <=> GMP + Diphosphate (R00426, EC 3.6.1.9). Catalysed by nucleoside triphosphate diphosphatase: mazG.
UTP => UMP. UTP + H2O <=> UMP + Diphosphate (R00662, EC 3.6.1.9, 3.6.1.-). Catalysed by nucleoside triphosphate diphosphatase: mazG; nucleoside triphosphate pyrophosphatase: RKE57_15135; UTP pyrophosphatase: RKE57_15365.
CTP => CMP. CTP + H2O <=> CMP + Diphosphate (R00515, EC 3.6.1.9, 3.6.1.-). Catalysed by nucleoside triphosphate diphosphatase: mazG; nucleoside triphosphate pyrophosphatase: RKE57_15135.
XTP => Xanthosine 5'-phosphate. XTP + H2O <=> Xanthosine 5'-phosphate + Diphosphate (R02720, EC 3.6.1.66). Catalysed by XTP/dITP diphosphohydrolase: rdgB (RKE57_17070).
dIDP <=> dITP. ATP + dIDP <=> ADP + dITP (R03530, EC 2.7.4.6). Catalysed by nucleoside-diphosphate kinase: ndk.
dITP => 2'-Deoxyinosine 5'-phosphate. dITP + H2O <=> 2'-Deoxyinosine 5'-phosphate + Diphosphate (R03531, EC 3.6.1.66). Catalysed by XTP/dITP diphosphohydrolase: rdgB.
2'-Deoxyinosine 5'-phosphate => Deoxyinosine. 2'-Deoxyinosine 5'-phosphate + H2O <=> Deoxyinosine + Orthophosphate (R12958, EC 3.1.3.5). Catalysed by 5'-nucleotidase: RKE57_13630; 5'/3'-nucleotidase: surE.
IDP <=> ITP. ATP + IDP <=> ADP + ITP (R00722, EC 2.7.4.6). Catalysed by nucleoside-diphosphate kinase: ndk.
dAMP <=> dADP. ATP + dAMP <=> ADP + dADP (R01547, EC 2.7.4.3). Catalysed by adenylate kinase: RKE57_17230.
dAMP => Deoxyadenosine. dAMP + H2O <=> Deoxyadenosine + Orthophosphate (R02088, EC 3.1.3.5). Catalysed by 5'-nucleotidase: RKE57_13630; 5'/3'-nucleotidase: surE.

Modules complete in this genome
Adenine ribonucleotide biosynthesis, IMP => ADP,ATP (M00049)
Guanine ribonucleotide biosynthesis, IMP => GDP,GTP (M00050)
Pyrimidine ribonucleotide biosynthesis, UMP => UDP/UTP,CDP/CTP (M00052)
Deoxyribonucleotide biosynthesis, ADP/GDP/CDP/UDP => dATP/dGTP/dCTP/dUTP (M00053)
Pyrimidine deoxyribonucleotide biosynthesis, UDP => dTTP (M00938)
Adenine ribonucleotide degradation, AMP => Urate (M00958)
